EMBL GEMs Helicobacter canadensis MIT 98 5491: Reactions with no subsystem
Organism: Helicobacter canadensis MIT 98 5491
8 reactions and 6 genes.

1. Cystathionine b synthase (CYSTS_2)
   L-Homocysteine + L-Serine -> H2O + L Cystathionine  (cytosol)

2. Cystathionine g lyase (CYSTGL_1)
   H2O + L Cystathionine -> 2-Oxobutanoate + L-Cysteine + Ammonium  (cytosol)
   Genes: WP_006655457.1

3. Cysteine lyase (nadph) (CYSLY3)
   L-Cysteine + H+ + NADPH -> L-Alanine + Hydrogen sulfide + NADP+  (cytosol)
   Genes: WP_006656711.1

4. Biomass reaction (Growth)
   0.000215957 10-Formyltetrahydrofolate + 0.497466 L-Alanine + 0.000215957 S-Adenosyl-L-methionine + 0.286451 L-Arginine + 0.233442 L-Asparagine + 0.233442 L-Aspartate + 52.4155 ATP + 0.00504062 Calcium + 0.00504062 Chloride + 0.000557809 CoA + 9.68419e-05 Co2+ + 0.129292 CTP + 0.000686609 Cu2+ + 0.0886878 L-Cysteine + 0.0253397 DATP + 0.0261638 DCTP + 0.0261638 DGTP + 0.0253397 DTTP + 0.000215957 FAD + 0.00650293 Fe2+ + 0.00756142 Fe3+ + 0.254849 L-Glutamine + 0.254849 L-Glutamate + 0.59329 Glycine + 0.208303 GTP + 47.0666 H2O + 0.0917461 L-Histidine + 0.281354 L-Isoleucine + 0.189029 Potassium + 0.436303 L-Leucine + 0.332324 L-Lysine + 0.148832 L-Methionine + 0.00840103 Magnesium + 0.000215957 5,10-Methylenetetrahydrofolate + 0.000669178 Mn2+ + 9.68419e-05 Menaquinol 8 + 0.00177318 NAD+ + 0.000432883 NADP+ + 0.179414 L-Phenylalanine + 0.214074 L-Proline + 0.000215957 Pyridoxal 5'-phosphate + 0.000215957 Riboflavin + 0.208977 L-Serine + 0.004201 Sulfate + 0.000215957 5,6,7,8-Tetrahydrofolate + 0.000215957 Thiamine diphosphate + 0.245675 L-Threonine + 0.0550478 L-Tryptophan + 0.133541 L-Tyrosine + 0.0968419 Undecaprenyl-diphospho-N-acetylmuramoyl-(N-acetylglucosamine)-L-ala-D-glu-meso-2,6-diaminopimeloyl-D-ala-D-ala + 0.139553 UTP + 0.409798 L-Valine + 0.000330231 Zinc -> 52.2462 ADP + 52.2462 H+ + 52.242 Phosphate + 0.749462 Diphosphate  (cytosol)

5. SCYSSL (SCYSSL_1)
   2 Reduced glutathione + S-Sulfo-L-cysteine <-> L-Cysteine + Oxidized glutathione + H+ + Sulfite  (cytosol)

6. NAD(P)H-flavin oxidoreductase (FLDO), EC 1.5.1.39
   Reduced FMN + NADP+ -> FMN + H+ + NADPH  (cytosol)
   Genes: WP_006655783.1 and WP_006656378.1

7. IMP cyclohydrolase (ICH), EC 3.5.4.10
   5-Formamido-1-(5-phospho-D-ribosyl)imidazole-4-carboxamide -> H2O + IMP  (cytosol)
   Genes: WP_006655764.1

8. KDOCT, EC 2.7.7.38
   CTP + 3-Deoxy-D-manno-2-octulosonate -> CMP-3-deoxy-D-manno-octulosonate + Diphosphate  (cytosol)
   Genes: WP_006656337.1